L-asparagine biosynthesis III (tRNA-dependent) in an organism or community that the file does not name
Subsystem of filtered-Reactions.tbl (DriesClose/Validation-PaRMMoSaHN), a genome-scale metabolic model of an organism or community that the file does not name. It holds 5 reactions and 7 genes.

- H2O + L-Glutamine → L-Glutamate + NH3 in the cytosol. L-Glutamine amidohydrolase (EC 3.5.1.38, 3.5.1.2), encoded by KDHFCO_05095 and KDHFCO_06765. KEGG R00256; MetaNetX MNXR100030.
- H2O + D-Glutamine → NH3 + D-Glutamate in the cytosol. D-Glutamine amidohydrolase (EC 3.5.1.38, 3.5.1.2), encoded by KDHFCO_05095 and KDHFCO_06765. KEGG R01579; MetaNetX MNXR107063.
- ATP + L-Aspartate + tRNA(Asp) ⇌ PPi + H+ + AMP + L-Aspartyl-tRNA(Asp) in the cytosol. L-Aspartate:tRNA(Asp) ligase (AMP-forming) (EC 6.1.1.23), encoded by KDHFCO_10445 or KDHFCO_11520. KEGG R05577; MetaNetX MNXR96101.
- ATP + L-Aspartate + tRNA(Asn) → PPi + H+ + AMP + Asp-tRNA(Asn) in the cytosol. L-Aspartate:tRNAAsn ligase (AMP-forming) (EC 6.1.1.23), encoded by KDHFCO_10445 or KDHFCO_11520. KEGG R03647; MetaNetX MNXR96102.
- 2 H2O + ATP + L-Glutamine + Asp-tRNA(Asn) → Phosphate + 2 H+ + ADP + L-Glutamate + L-Asparagine + tRNA(Asn) in the cytosol. asparaginyl-tRNA synthase (glutamine-hydrolysing) (EC 6.3.5.6), encoded by (KDHFCO_00935 or KDHFCO_00945) and KDHFCO_00940.

Genes: KDHFCO_05095, KDHFCO_06765, KDHFCO_10445, KDHFCO_11520, KDHFCO_00935, KDHFCO_00945, KDHFCO_00940